Cardiolipin Biosynthesis CL(18:2(9Z,12Z)/20:3(11Z,14Z,17Z)/20:3(11Z,14Z,17Z)/20:3(11Z,14Z,17Z)) (PW249906)

Organism: Homo sapiens
Category: Metabolic

Description
Cardiolipin (CL) is an important component of the inner mitochondrial membrane where it constitutes about 20% of the total lipid composition. It is essential for the optimal function of numerous enzymes that are involved in mitochondrial energy metabolism (Wikipedia). Cardiolipin biosynthesis occurs mainly in the mitochondria, but there also exists an alternative synthesis route for CDP-diacylglycerol that takes place in the endoplasmic reticulum. This second route may supplement this pathway. All membrane-localized enzymes are coloured dark green in the image. First, dihydroxyacetone phosphate (or glycerone phosphate) from glycolysis is used by the cytosolic enzyme glycerol-3-phosphate dehydrogenase [NAD(+)] to synthesize sn-glycerol 3-phosphate. Second, the mitochondrial outer membrane enzyme glycerol-3-phosphate acyltransferase esterifies an acyl-group to the sn-1 position of sn-glycerol 3-phosphate to form 1-acyl-sn-glycerol 3-phosphate (lysophosphatidic acid or LPA). Third, the enzyme 1-acyl-sn-glycerol-3-phosphate acyltransferase converts LPA into phosphatidic acid (PA or 1,2-diacyl-sn-glycerol 3-phosphate) by esterifying an acyl-group to the sn-2 position of the glycerol backbone. PA is then transferred to the inner mitochondrial membrane to continue cardiolipin synthesis. Fourth, magnesium-dependent phosphatidate cytidylyltransferase catalyzes the conversion of PA into CDP-diacylglycerol. Fifth, CDP-diacylglycerol--glycerol-3-phosphate 3-phosphatidyltransferase synthesizes phosphatidylglycerophosphate (PGP). Sixth, phosphatidylglycerophosphatase and protein-tyrosine phosphatase dephosphorylates PGP to form phosphatidylglycerol (PG). Last, cardiolipin synthase catalyzes the synthesis of cardiolipin by transferring a phosphatidyl group from a second CDP-diacylglycerol to PG. It requires a divalent metal cation cofactor.

Proteins
Glycerol-3-phosphate dehydrogenase [NAD(+)], cytoplasmic (GPD1, P21695); 1-Acyl-sn-glycerol-3-phosphate acyltransferase epsilon (AGPAT5, Q9NUQ2); Phosphatidate cytidylyltransferase 2 (CDS2, O95674); CDP-diacylglycerol--glycerol-3-phosphate 3-phosphatidyltransferase, mitochondrial (PGS1, Q32NB8); Phosphatidylglycerophosphatase and protein-tyrosine phosphatase 1 (PTPMT1, Q8WUK0); Cardiolipin synthase (CRLS1, Q9UJA2); Glycerol-3-phosphate acyltransferase

Genes in the diagram
GPAM

Metabolites
Coenzyme A; Cytidine monophosphate; Cytidine triphosphate; Dihydroxyacetone phosphate; Eicosatrienoyl-CoA; Glycerol 3-phosphate; Hydrogen Ion; Linoleoyl-CoA; LysoPA(18:2(9Z,12Z)/0:0); NAD; NADH; PG(16:0/16:0); Phosphate; Pyrophosphate; Water

Reactions among these elements
1. Dihydroxyacetone phosphate + NADH => Glycerol 3-phosphate + NAD; catalyst: Glycerol-3-phosphate dehydrogenase [NAD(+)], cytoplasmic (GPD1)
2. Linoleoyl-CoA + Glycerol 3-phosphate => Coenzyme A + LysoPA(18:2(9Z,12Z)/0:0); catalyst: Glycerol-3-phosphate acyltransferase (GPAM), glycerol-3-phosphate acyltransferase

References
PMID 16678169, PMID 21173190, PMID 22409430, PMID 18238778, PMID 16460752